One subsystem of Lactobacillus plantarum strain Nizo2258 (Tjmoutinho/Lactobacillus), a genome-scale metabolic model of Lactiplantibacillus plantarum: 3 reactions and 5 genes.
The model file names no subsystems; reactions are grouped by the subsystem or pathway that their identifiers have in BiGG, VMH, KEGG or MetaCyc, so a group may be only a fragment of its pathway.

- NAD + 4-Hydroxy-5-phenyltetrahydro-1,3-oxazin-2-one <=> NADH + H+ + 5-Phenyl-1,3-oxazinane-2,4-dione in the cytosol. 4-hydroxy-5-phenyltetrahydro-1,3-oxazin-2-one:NAD+ oxidoreductase (EC 1.1.1.1), encoded by 1590_._233_._peg_._1263 or 1590_._233_._peg_._1398 or 1590_._233_._peg_._1554 or 1590_._233_._peg_._1679 or 1590_._233_._peg_._2600.
- NADH + H+ + Aldophosphamide <=> NAD + Alcophosphamide in the cytosol. alcophosphamide:NAD+ oxidoreductase (EC 1.1.1.1), encoded by 1590_._233_._peg_._1263 or 1590_._233_._peg_._1398 or 1590_._233_._peg_._1554 or 1590_._233_._peg_._1679 or 1590_._233_._peg_._2600.
- NAD + 2-Phenyl-1,3-propanediol monocarbamate <=> NADH + H+ + 3-Carbamoyl-2-phenylpropionaldehyde in the cytosol. 2-phenyl-1,3-propanediol monocarbamate:NAD+ oxidoreductase (EC 1.1.1.1), encoded by 1590_._233_._peg_._1263 or 1590_._233_._peg_._1398 or 1590_._233_._peg_._1554 or 1590_._233_._peg_._1679 or 1590_._233_._peg_._2600.

Subsystem: Drug metabolism - cytochrome P450